A KEGG organism pathway
Organism: Takifugu flavidus (sansaifugu) (Eukaryotes > Animals > Fishes > other Teleostei) (part 12 of 13)
The steps and any description are KEGG's general ones. This genome's genes are matched to them by orthology.

Further reactions:
* 2-Deoxy-D-ribose 5-phosphate <=> D-Glyceraldehyde 3-phosphate. 2-Deoxy-D-ribose 5-phosphate <=> D-Glyceraldehyde 3-phosphate + Acetaldehyde (R01066, EC 4.1.2.4). Catalysed by deoxyribose-phosphate aldolase: dera (130518903).
* 2-Deoxy-D-ribose 5-phosphate <=> Deoxyribose. 2-Deoxy-D-ribose 5-phosphate + ADP <=> Deoxyribose + ATP (R02750, EC 2.7.1.15). Catalysed by ribokinase: rbks.
* 3-Oxoacyl-[acyl-carrier protein] <=> (3R)-3-Hydroxyacyl-[acyl-carrier protein]. (3R)-3-Hydroxyacyl-[acyl-carrier protein] + NADP+ <=> 3-Oxoacyl-[acyl-carrier protein] + NADPH + H+ (R02767, EC 1.1.1.-). Catalysed by carbonyl reductase 4 / 3-oxoacyl-[acyl-carrier protein] reductase beta subunit: cbr4.
* (3R)-3-Hydroxyacyl-[acyl-carrier protein] <=> trans-2,3-Dehydroacyl-[acyl-carrier protein]. (3R)-3-Hydroxyacyl-[acyl-carrier protein] <=> trans-2,3-Dehydroacyl-[acyl-carrier protein] + H2O (R10208, EC 4.2.1.-). Catalysed by 3-hydroxyacyl-thioester dehydratase, animal type: 130524014.
* P1,P4-Bis(5'-xanthosyl) tetraphosphate <=> XTP. P1,P4-Bis(5'-xanthosyl) tetraphosphate + H2O <=> XTP + Xanthosine 5'-phosphate (R02805, EC 3.6.1.17). Catalysed by bis(5'-nucleosidyl)-tetraphosphatase: nudt2.
* XTP <=> Xanthosine 5'-phosphate. XTP + H2O <=> Xanthosine 5'-phosphate + Diphosphate (R02720, EC 3.6.1.66). Catalysed by XTP/dITP diphosphohydrolase: itpa.
* 21-Deoxycortisol <=> Cortisol. 21-Deoxycortisol + [Reduced NADPH---hemoprotein reductase] + Oxygen <=> Cortisol + [Oxidized NADPH---hemoprotein reductase] + H2O (R02838, EC 1.14.14.16). Catalysed by steroid 21-monooxygenase: cyp21a2.
* 5-Hydroxyindoleacetaldehyde <=> Serotonin. Serotonin + H2O + Oxygen <=> 5-Hydroxyindoleacetaldehyde + Ammonia + Hydrogen peroxide (R02908, EC 1.4.3.4). Catalysed by monoamine oxidase: si:ch211-127i16.2, maoa.
* Pantetheine <=> Pantetheine 4'-phosphate. ATP + Pantetheine <=> ADP + Pantetheine 4'-phosphate (R02971, EC 2.7.1.33). Catalysed by type II pantothenate kinase: 130533798, pank2.
* Leukotriene B4 <=> Leukotriene A4. Leukotriene A4 + H2O <=> Leukotriene B4 (R03057, EC 3.3.2.6). Catalysed by leukotriene-A4 hydrolase: lta4h (130519789).
* Leukotriene A4 <=> 5(S)-HPETE. 5(S)-HPETE <=> Leukotriene A4 + H2O (R03058, EC 1.13.11.34). Catalysed by arachidonate 5-lipoxygenase: 130533608, 130533609, 130533610, 130533611, 130533612.
* 5(S)-HPETE <=> Arachidonate. Arachidonate + Oxygen <=> 5(S)-HPETE (R01595, EC 1.13.11.34). Catalysed by arachidonate 5-lipoxygenase: 130533608, 130533609, 130533610, 130533611, 130533612.
* 5(S)-HPETE <=> 5(S)-HETE. 2 Glutathione + 5(S)-HPETE <=> Glutathione disulfide + 5(S)-HETE + H2O (R07034, EC 1.11.1.12). Catalysed by phospholipid-hydroperoxide glutathione peroxidase: gpx4a, 130539092.
* Leukotriene C4 <=> Leukotriene A4. Leukotriene A4 + Glutathione <=> Leukotriene C4 (R03059, EC 4.4.1.20). Catalysed by leukotriene-C4 synthase: ltc4s (130531493).
* 3-Mercaptolactate <=> Mercaptopyruvate. 3-Mercaptolactate + NAD+ <=> Mercaptopyruvate + NADH + H+ (R03104, EC 1.1.1.27). Catalysed by L-lactate dehydrogenase: ldhba, ldhbb, ldha.
* N-Formyl-L-aspartate <=> L-Aspartate. N-Formyl-L-aspartate + H2O <=> Formate + L-Aspartate (R00526, EC 3.5.1.15). Catalysed by aspartoacylase: aspa.
* 4-Trimethylammoniobutanal <=> 4-Trimethylammoniobutanoate. 4-Trimethylammoniobutanal + NAD+ + H2O <=> 4-Trimethylammoniobutanoate + NADH + H+ (R03283, EC 1.2.1.3, 1.2.1.47). Catalysed by aldehyde dehydrogenase (NAD+): aldh16a1, 130533094, 130535159, 130535160, aldh3a2b; aldehyde dehydrogenase family 9 member A1: 130528117, aldh9a1b; aldehyde dehydrogenase family 7 member A1: aldh7a1.
* 4-Trimethylammoniobutanoate <=> Carnitine. 4-Trimethylammoniobutanoate + 2-Oxoglutarate + Oxygen <=> Carnitine + Succinate + CO2 (R02397, EC 1.14.11.1). Catalysed by gamma-butyrobetaine dioxygenase: bbox1 (130521766).
* Pseudouridine <=> Pseudouridine 5'-phosphate. ATP + Pseudouridine <=> ADP + Pseudouridine 5'-phosphate (R03315, EC 2.7.1.83). Catalysed by pseudouridylate synthase / pseudouridine kinase: zgc:136858.
* D-myo-Inositol 1,3-bisphosphate <=> Inositol 1-phosphate. D-myo-Inositol 1,3-bisphosphate + H2O <=> Inositol 1-phosphate + Orthophosphate (R03330, EC 3.1.3.64). Catalysed by myotubularin: 130519628, mtm1.
* Protein lysine <=> Procollagen 5-hydroxy-L-lysine. Protein lysine + 2-Oxoglutarate + Oxygen <=> Procollagen 5-hydroxy-L-lysine + Succinate + CO2 (R03376, EC 1.14.11.4). Catalysed by procollagen-lysine,2-oxoglutarate 5-dioxygenase 2: plod2 (130513792); lysyl hydroxylase/galactosyltransferase/glucosyltransferase: plod3 (130523051).
* Procollagen 5-hydroxy-L-lysine <=> 5-(D-Galactosyloxy)-L-lysine-procollagen. UDP-alpha-D-galactose + Procollagen 5-hydroxy-L-lysine <=> UDP + 5-(D-Galactosyloxy)-L-lysine-procollagen (R03380, EC 2.4.1.50). Catalysed by collagen beta-1,O-galactosyltransferase: cercam (130517646), colgalt1b (130527161), colgalt2b (130528657); lysyl hydroxylase/galactosyltransferase/glucosyltransferase: plod3.
* L-Hydroxylysine <=> 5-Phosphooxy-L-lysine. GTP + L-Hydroxylysine <=> GDP + 5-Phosphooxy-L-lysine (R03378, EC 2.7.1.81). Catalysed by hydroxylysine kinase: 130529152, 130529154, hykk.2 (130529264).
* 5-Phosphooxy-L-lysine <=> L-2-Aminoadipate 6-semialdehyde. 5-Phosphooxy-L-lysine + H2O <=> L-2-Aminoadipate 6-semialdehyde + Ammonia + Orthophosphate (R10270, EC 4.2.3.134). Catalysed by 5-phosphonooxy-L-lysine phospho-lyase: phykpl (130531377).
* 1-(1-Alkenyl)-sn-glycero-3-phosphoethanolamine <=> sn-Glycero-3-phosphoethanolamine. 1-(1-Alkenyl)-sn-glycero-3-phosphoethanolamine + H2O <=> Aldehyde + sn-Glycero-3-phosphoethanolamine (R03415, EC 3.3.2.2). Catalysed by alkenylglycerophosphocholine hydrolase: tmem86b (130514430), tmem86a (130536866).
* N6,N6,N6-Trimethyl-L-lysine <=> (3S)-3-Hydroxy-N6,N6,N6-trimethyl-L-lysine. N6,N6,N6-Trimethyl-L-lysine + 2-Oxoglutarate + Oxygen <=> (3S)-3-Hydroxy-N6,N6,N6-trimethyl-L-lysine + Succinate + CO2 (R03451, EC 1.14.11.8). Catalysed by trimethyllysine dioxygenase: tmlhe (130537148).
* 1D-myo-Inositol 3,4,5,6-tetrakisphosphate <=> 1D-myo-Inositol 1,3,4,5,6-pentakisphosphate. ATP + 1D-myo-Inositol 3,4,5,6-tetrakisphosphate <=> ADP + 1D-myo-Inositol 1,3,4,5,6-pentakisphosphate (R03479, EC 2.7.1.134). Catalysed by inositol-1,3,4-trisphosphate 5/6-kinase / inositol-tetrakisphosphate 1-kinase: 130535290, itpk1b.
* Phylloquinone <=> Vitamin K1 epoxide. Phylloquinone + Oxidized dithiothreitol + H2O <=> Vitamin K1 epoxide + Dithiothreitol (R03511, EC 1.17.4.4). Catalysed by vitamin-K-epoxide reductase (warfarin-sensitive): vkorc1 (130522464), vkorc1l1 (130538001).
* Vitamin K1 epoxide <=> Phylloquinol. Gla protein + Vitamin K1 epoxide + H2O <=> Gla protein precursor + Phylloquinol + CO2 + Oxygen (R05144, EC 4.1.1.90). Catalysed by vitamin K-dependent gamma-carboxylase: ggcx (130516896).
* 2-Hydroxyglutarate <=> 2-Oxoglutarate. 2-Hydroxyglutarate + FAD <=> 2-Oxoglutarate + FADH2 (R03534, EC 1.1.99.2). Catalysed by 2-hydroxyglutarate dehydrogenase: l2hgdh (130539897).
* Carbamate <=> Carbamoyl phosphate. ATP + Carbamate <=> ADP + Carbamoyl phosphate (R01395, EC 6.3.5.5). Catalysed by carbamoyl-phosphate synthase / aspartate carbamoyltransferase / dihydroorotase: cad.
* L-Selenocysteine <=> L-Alanine + Hydrogen selenide. L-Selenocysteine + Reduced acceptor <=> Hydrogen selenide + L-Alanine + Acceptor (R03599, EC 4.4.1.16). Catalysed by selenocysteine lyase: scly (130528431).
* Hydrogen selenide <=> Selenophosphoric acid. ATP + Hydrogen selenide + H2O <=> AMP + Selenophosphoric acid + Orthophosphate (R03595, EC 2.7.9.3). Catalysed by selenide, water dikinase: sephs3 (130529444), sephs1 (130536081).
* Selenophosphoric acid <=> L-Selenocysteinyl-tRNA(Sec). O-Phosphoseryl-tRNA(Sec) + Selenophosphoric acid + H2O <=> L-Selenocysteinyl-tRNA(Sec) + 2 Orthophosphate (R08224, EC 2.9.1.2). Catalysed by O-phospho-L-seryl-tRNASec:L-selenocysteinyl-tRNA synthase: sepsecs (130522078).
* Linoleate <=> Phosphatidylcholine. Phosphatidylcholine + H2O <=> 1-Acyl-sn-glycero-3-phosphocholine + Linoleate (R07064, EC 3.1.1.4). Catalysed by secretory phospholipase A2: pla2g10, 130517184, pla2g3, pla2g1b, pla2g12a, 130527917, pla2g12b, proca1; phospholipase B1, membrane-associated: si:dkey-177p2.18, 130516497, plb1; cytosolic phospholipase A2: 130515138, 130515176, 130520709, pla2g4ab; calcium-independent phospholipase A2: pla2g6; HRAS-like suppressor 3: plaat1l, 130531863, 130531864.
* Glutaminyl-tRNA <=> L-Glutamine. ATP + L-Glutamine + tRNA(Gln) <=> AMP + Diphosphate + Glutaminyl-tRNA (R03652, EC 6.1.1.18). Catalysed by glutaminyl-tRNA synthetase: qars1 (130530030).
* L-Dopachrome <=> 5,6-Dihydroxyindole-2-carboxylate (R03673, EC 5.3.3.12). Catalysed by dopachrome tautomerase: dct (130530094).
* 5,6-Dihydroxyindole-2-carboxylate <=> 5,6-Indolequinone-2-carboxylic acid. 2 5,6-Dihydroxyindole-2-carboxylate + Oxygen <=> 2 5,6-Indolequinone-2-carboxylic acid + 2 H2O (R08965, EC 1.14.18.-). Catalysed by tyrosinase-related protein 1: 130522888.
* 5,6-Dihydroxyindole <=> Indole-5,6-quinone. 2 5,6-Dihydroxyindole + Oxygen <=> 2 Indole-5,6-quinone + 2 H2O (R04884, EC 1.14.18.1). Catalysed by tyrosinase: 130521098, tyr, 130537493.
* 2-Dehydro-3-deoxy-L-fuconate <=> L-Fuconate. L-Fuconate <=> 2-Dehydro-3-deoxy-L-fuconate + H2O (R03688, EC 4.2.1.68). Catalysed by L-fuconate dehydratase: enosf1 (130513801).
* Aminoacetone <=> Methylglyoxal. Aminoacetone + H2O + Oxygen <=> Methylglyoxal + Ammonia + Hydrogen peroxide (R02529, EC 1.4.3.21, 1.4.3.4). Catalysed by monoamine oxidase: si:ch211-127i16.2, maoa; primary-amine oxidase: aoc2.
* Phylloquinone <=> Phylloquinol. Phylloquinone + NADH + H+ <=> Phylloquinol + NAD+ (R03816, EC 1.6.5.2). Catalysed by NAD(P)H dehydrogenase (quinone): nqo1, 130535200.
* Tryparedoxin <=> Tryparedoxin disulfide. 2'-Deoxyribonucleoside diphosphate + Tryparedoxin disulfide + H2O <=> Ribonucleoside diphosphate + Tryparedoxin (R08363, EC 1.17.4.1). Catalysed by ribonucleoside-diphosphate reductase subunit M1: 130534926, 130537382; ribonucleoside-diphosphate reductase subunit M2: 130515990, 130516499, rrm2b.
* Protein lysine <=> Protein N6-methyl-L-lysine. Protein lysine + S-Adenosyl-L-methionine <=> Protein N6-methyl-L-lysine + S-Adenosyl-L-homocysteine (R03875, EC 2.1.1.354, 2.1.1.355, 2.1.1.356, 2.1.1.357, 2.1.1.359, 2.1.1.360, 2.1.1.361, 2.1.1.364, 2.1.1.367, 2.1.1.370, 2.1.1.371, 2.1.1.60). Catalysed by [histone H3]-lysine9 N-methyltransferase (ecotropic virus integration site 1 protein): mecom (130535119); [histone H3]-lysine4 N-trimethyltransferase ASH1L: ash1l (130518819), 130532300; [histone H3]-lysine4 N-trimethyltransferase MLL1: kmt2a (130535396); [histone H3]-lysine4 N-trimethyltransferase MLL2: kmt2d (130529879); [histone H3]-lysine4 N-trimethyltransferase MLL3: 130513811, kmt2cb (130539415); [histone H3]-lysine4 N-trimethyltransferase MLL5: kmt2e (130519095); [histone H3]-lysine9 N-trimethyltransferase SUV39H: 130529445; [histone H3]-lysine9 N-trimethyltransferase EHMT: ehmt1b (130516772), ehmt2 (130518332); [histone H3]-lysine4 N-trimethyltransferase SETD1: setd1a (130515280), setd1ba (130517033); [histone H3]-lysine36 N-trimethyltransferase: setd2 (130532370); [histone H3]-lysine36 N-dimethyltransferase NSD2: nsd2 (130513141); [histone H3]-lysine4 N-dimethyltransferase / [histone H3]-lysine27 N-dimethyltransferase: nsd3 (130525354); [histone H3]-lysine4/36 N-trimethyltransferase SMYD: smyd3 (130514964), 130516058, 130517377, smyd2a (130518366), smyd1b (130525404); [histone H3]-lysine79 N-trimethyltransferase: dot1l (130528223); [histone H4]-lysine20 N-methyltransferase SETD8: kmt5aa (130517062), kmt5ab (130525629); [histone H3]-lysine27 N-trimethyltransferase EZH2: ezh2 (130513649); [histone H3]-lysine4 N-methyltransferase: setd7 (130531797); [histone H3]-lysine9 N-trimethyltransferase PRDM2: prdm2b (130524111), 130529522; [histone H3]-lysine36 N-dimethyltransferase SETMAR: setmar (130524542); [histone H3]-lysine4 N-trimethyltransferase MLL4: kmt2ba (130518561), kmt2bb (130532714); [histone H3]-lysine36 N-dimethyltransferase NSD1: nsd1a (130531626), nsd1b (130537069); [histone H3]-lysine27 N-trimethyltransferase EZH1: ezh1 (130514975); [histone H3]-lysine9 N-trimethyltransferase SETDB2: setdb2 (130523023); calmodulin-lysine N-methyltransferase: camkmt (130533857); [histone H4]-lysine20 N-methyltransferase PRDM6: prdm6 (130526149); [histone H3]-lysine4 N-trimethyltransferase PRDM7/9: 130539611; [histone H3]-lysine9 N-methyltransferase: prdm16 (130530634).
* Protein N6-methyl-L-lysine <=> Protein N6,N6-dimethyl-L-lysine. S-Adenosyl-L-methionine + Protein N6-methyl-L-lysine <=> S-Adenosyl-L-homocysteine + Protein N6,N6-dimethyl-L-lysine (R04866, EC 2.1.1.354, 2.1.1.355, 2.1.1.356, 2.1.1.357, 2.1.1.359, 2.1.1.360, 2.1.1.362, 2.1.1.370, 2.1.1.371, 2.1.1.60). Catalysed by [histone H3]-lysine4 N-trimethyltransferase ASH1L: ash1l, 130532300; [histone H3]-lysine4 N-trimethyltransferase MLL1: kmt2a; [histone H3]-lysine4 N-trimethyltransferase MLL2: kmt2d; [histone H3]-lysine4 N-trimethyltransferase MLL3: 130513811, kmt2cb; [histone H3]-lysine4 N-trimethyltransferase MLL5: kmt2e; [histone H3]-lysine9 N-trimethyltransferase SUV39H: 130529445; [histone H3]-lysine9 N-trimethyltransferase EHMT: ehmt1b, ehmt2; [histone H3]-lysine4 N-trimethyltransferase SETD1: setd1a, setd1ba; [histone H3]-lysine36 N-trimethyltransferase: setd2; [histone H3]-lysine36 N-dimethyltransferase NSD2: nsd2; [histone H3]-lysine4 N-dimethyltransferase / [histone H3]-lysine27 N-dimethyltransferase: nsd3; [histone H3]-lysine4/36 N-trimethyltransferase SMYD: smyd3, 130516058, 130517377, smyd2a, smyd1b; [histone H3]-lysine79 N-trimethyltransferase: dot1l; [histone H4]-N-methyl-L-lysine20 N-methyltransferase: kmt5c (130515281), kmt5b (130518565); [histone H3]-lysine27 N-trimethyltransferase EZH2: ezh2; [histone H3]-lysine9 N-trimethyltransferase PRDM2: prdm2b, 130529522; [histone H3]-lysine36 N-dimethyltransferase SETMAR: setmar; [histone H3]-lysine4 N-trimethyltransferase MLL4: kmt2ba, kmt2bb; [histone H3]-lysine36 N-dimethyltransferase NSD1: nsd1a, nsd1b; [histone H3]-lysine27 N-trimethyltransferase EZH1: ezh1; [histone H3]-lysine9 N-trimethyltransferase SETDB2: setdb2; calmodulin-lysine N-methyltransferase: camkmt; [histone H3]-lysine4 N-trimethyltransferase PRDM7/9: 130539611.
* Protein N6,N6-dimethyl-L-lysine <=> Protein N6,N6,N6-trimethyl-L-lysine. S-Adenosyl-L-methionine + Protein N6,N6-dimethyl-L-lysine <=> S-Adenosyl-L-homocysteine + Protein N6,N6,N6-trimethyl-L-lysine (R04867, EC 2.1.1.354, 2.1.1.355, 2.1.1.356, 2.1.1.359, 2.1.1.360, 2.1.1.366, 2.1.1.60). Catalysed by [histone H3]-lysine4 N-trimethyltransferase ASH1L: ash1l, 130532300; [histone H3]-lysine4 N-trimethyltransferase MLL1: kmt2a; [histone H3]-lysine4 N-trimethyltransferase MLL2: kmt2d; [histone H3]-lysine4 N-trimethyltransferase MLL3: 130513811, kmt2cb; [histone H3]-lysine4 N-trimethyltransferase MLL5: kmt2e; [histone H3]-lysine9 N-trimethyltransferase SUV39H: 130529445; [histone H3]-lysine9 N-trimethyltransferase EHMT: ehmt1b, ehmt2; [histone H3]-N6,N6-dimethyl-lysine9 N-methyltransferase: 130532902; [histone H3]-lysine4 N-trimethyltransferase SETD1: setd1a, setd1ba; [histone H3]-lysine36 N-trimethyltransferase: setd2; [histone H3]-lysine36 N-dimethyltransferase NSD2: nsd2; [histone H3]-lysine4 N-dimethyltransferase / [histone H3]-lysine27 N-dimethyltransferase: nsd3; [histone H3]-lysine4/36 N-trimethyltransferase SMYD: smyd3, 130516058, 130517377, smyd2a, smyd1b; [histone H3]-lysine79 N-trimethyltransferase: dot1l; [histone H3]-lysine27 N-trimethyltransferase EZH2: ezh2; [histone H3]-lysine9 N-trimethyltransferase PRDM2: prdm2b, 130529522; [histone H3]-lysine4 N-trimethyltransferase MLL4: kmt2ba, kmt2bb; [histone H3]-lysine36 N-dimethyltransferase NSD1: nsd1a, nsd1b; [histone H3]-lysine27 N-trimethyltransferase EZH1: ezh1; [histone H3]-lysine9 N-trimethyltransferase SETDB2: setdb2; calmodulin-lysine N-methyltransferase: camkmt; [histone H3]-lysine4 N-trimethyltransferase PRDM7/9: 130539611.
* Glutaminyl-tRNA <=> L-Glutamyl-tRNA(Gln). Glutaminyl-tRNA + L-Glutamate + Orthophosphate + ADP <=> L-Glutamyl-tRNA(Gln) + L-Glutamine + ATP + H2O (R03905, EC 6.3.5.7). Catalysed by aspartyl-tRNA(Asn)/glutamyl-tRNA(Gln) amidotransferase subunit A: qrsl1 (130540017); aspartyl-tRNA(Asn)/glutamyl-tRNA(Gln) amidotransferase subunit B: gatb (130527705); aspartyl-tRNA(Asn)/glutamyl-tRNA(Gln) amidotransferase subunit C: gatc (130525643).
* Chondroitin <=> Dermatan (R04104, EC 5.1.3.19). Catalysed by chondroitin-glucuronate 5-epimerase: 130514089, dse (130515890).
* 3-Hydroxyisovaleryl-CoA <=> 3-Methylcrotonyl-CoA. 3-Hydroxyisovaleryl-CoA <=> 3-Methylcrotonyl-CoA + H2O (R04137, EC 4.2.1.17). Catalysed by enoyl-CoA hydratase: echs1; enoyl-CoA hydratase / 3-hydroxyacyl-CoA dehydrogenase / 3,2-trans-enoyl-CoA isomerase: ehhadh; enoyl-CoA hydratase / long-chain 3-hydroxyacyl-CoA dehydrogenase: hadhab.
* 2-Acyl-1-alkyl-sn-glycero-3-phosphate <=> 1-Alkyl-2-acylglycerol. 2-Acyl-1-alkyl-sn-glycero-3-phosphate + H2O <=> 1-Alkyl-2-acylglycerol + Orthophosphate (R04162, EC 3.1.3.4). Catalysed by phospholipid phosphatase: 130512939, plpp1a, plpp2b, plpp3, 130538934.
* Globoside <=> alpha-D-Galactosyl-(1->4)-beta-D-galactosyl-(1->4)-beta-D-glucosyl-(1<->1)-ceramide. alpha-D-Galactosyl-(1->4)-beta-D-galactosyl-(1->4)-beta-D-glucosyl-(1<->1)-ceramide + N-Acetyl-D-galactosamine <=> Globoside + H2O (R04184, EC 3.2.1.52). Catalysed by hexosaminidase: hexb.
* alpha-D-Galactosyl-(1->4)-beta-D-galactosyl-(1->4)-beta-D-glucosyl-(1<->1)-ceramide <=> Lactosylceramide. alpha-D-Galactosyl-(1->4)-beta-D-galactosyl-(1->4)-beta-D-glucosyl-(1<->1)-ceramide + H2O <=> D-Galactose + Lactosylceramide (R03618, EC 3.2.1.22). Catalysed by alpha-galactosidase: gla.
* (2S,3S)-3-Hydroxy-2-methylbutanoyl-CoA <=> 2-Methylacetoacetyl-CoA. (2S,3S)-3-Hydroxy-2-methylbutanoyl-CoA + NAD+ <=> 2-Methylacetoacetyl-CoA + NADH + H+ (R04203, EC 1.1.1.178, 1.1.1.35). Catalysed by 3-hydroxyacyl-CoA dehydrogenase: hadh; enoyl-CoA hydratase / 3-hydroxyacyl-CoA dehydrogenase / 3,2-trans-enoyl-CoA isomerase: ehhadh; 3-hydroxyacyl-CoA dehydrogenase / 3-hydroxy-2-methylbutyryl-CoA dehydrogenase: hsd17b10 (130529577).
* (2S,3S)-3-Hydroxy-2-methylbutanoyl-CoA <=> 2-Methylbut-2-enoyl-CoA. (2S,3S)-3-Hydroxy-2-methylbutanoyl-CoA <=> 2-Methylbut-2-enoyl-CoA + H2O (R04204, EC 4.2.1.17). Catalysed by enoyl-CoA hydratase: echs1; enoyl-CoA hydratase / 3-hydroxyacyl-CoA dehydrogenase / 3,2-trans-enoyl-CoA isomerase: ehhadh; enoyl-CoA hydratase / long-chain 3-hydroxyacyl-CoA dehydrogenase: hadhab.
* 2-Methylbut-2-enoyl-CoA <=> (S)-2-Methylbutanoyl-CoA. (S)-2-Methylbutanoyl-CoA + Acceptor <=> 2-Methylbut-2-enoyl-CoA + Reduced acceptor (R03172, EC 1.3.8.1, 1.3.8.5, 1.3.8.7). Catalysed by butyryl-CoA dehydrogenase: acads; acyl-CoA dehydrogenase: acadm; short-chain 2-methylacyl-CoA dehydrogenase: acadsb.
* 2-Aminoethylphosphonate <=> CMP-2-aminoethylphosphonate. CTP + 2-Aminoethylphosphonate <=> Diphosphate + CMP-2-aminoethylphosphonate (R04247, EC 2.7.7.14). Catalysed by ethanolamine-phosphate cytidylyltransferase: 130515401, pcyt2.
* CMP-2-aminoethylphosphonate <=> Diacylglyceryl-2-aminoethylphosphonate. CMP-2-aminoethylphosphonate + 1,2-Diacyl-sn-glycerol <=> CMP + Diacylglyceryl-2-aminoethylphosphonate (R04920, EC 2.7.8.1). Catalysed by ethanolaminephosphotransferase: selenoi; choline/ethanolamine phosphotransferase: cept1b.
* trans-3-Hydroxy-L-proline <=> 1-Pyrroline-2-carboxylate. trans-3-Hydroxy-L-proline <=> 1-Pyrroline-2-carboxylate + H2O (R04374, EC 4.2.1.77). Catalysed by trans-L-3-hydroxyproline dehydratase: 130516620.
* 1-(1-Alkenyl)-sn-glycero-3-phosphoethanolamine <=> O-1-Alk-1-enyl-2-acyl-sn-glycero-3-phosphoethanolamine. Acyl-CoA + 1-(1-Alkenyl)-sn-glycero-3-phosphoethanolamine <=> CoA + O-1-Alk-1-enyl-2-acyl-sn-glycero-3-phosphoethanolamine (R04413, EC 2.3.1.121). Catalysed by lysophospholipid acyltransferase: lpcat4.
* O-1-Alk-1-enyl-2-acyl-sn-glycero-3-phosphoethanolamine <=> 1-Alkyl-2-acylglycerophosphoethanolamine. 1-Alkyl-2-acylglycerophosphoethanolamine + 2 Ferrocytochrome b5 + Oxygen + 2 H+ <=> O-1-Alk-1-enyl-2-acyl-sn-glycero-3-phosphoethanolamine + 2 Ferricytochrome b5 + 2 H2O (R04571, EC 1.14.19.77). Catalysed by plasmanylethanolamine desaturase: peds1b (130529800).
* O-1-Alk-1-enyl-2-acyl-sn-glycero-3-phosphoethanolamine <=> 1-Alkenyl-2-acylglycerol. O-1-Alk-1-enyl-2-acyl-sn-glycero-3-phosphoethanolamine + CMP <=> 1-Alkenyl-2-acylglycerol + CDP-ethanolamine (R07384, EC 2.7.8.1). Catalysed by ethanolaminephosphotransferase: selenoi; choline/ethanolamine phosphotransferase: cept1b.
* O-1-Alk-1-enyl-2-acyl-sn-glycero-3-phosphoethanolamine <=> 2-Acyl-1-(1-alkenyl)-sn-glycero-3-phosphate. O-1-Alk-1-enyl-2-acyl-sn-glycero-3-phosphoethanolamine + H2O <=> 2-Acyl-1-(1-alkenyl)-sn-glycero-3-phosphate + Ethanolamine (R07385, EC 3.1.4.4). Catalysed by phospholipase D1/2: pld1b, pld2, pld1a; phospholipase D3/4: 130513169, pld3.
* Phosphatidylinositol-3,4,5-trisphosphate <=> 1-Phosphatidyl-D-myo-inositol 4,5-bisphosphate. Phosphatidylinositol-3,4,5-trisphosphate + H2O <=> 1-Phosphatidyl-D-myo-inositol 4,5-bisphosphate + Orthophosphate (R04513, EC 3.1.3.67). Catalysed by phosphatidylinositol-3,4,5-trisphosphate 3-phosphatase and dual-specificity protein phosphatase PTEN: ptena, ptenb.
* Phosphatidylinositol-3,4,5-trisphosphate <=> 1-Phosphatidyl-D-myo-inositol 4,5-bisphosphate. ATP + 1-Phosphatidyl-D-myo-inositol 4,5-bisphosphate <=> ADP + Phosphatidylinositol-3,4,5-trisphosphate (R04545, EC 2.7.1.153). Catalysed by phosphatidylinositol-4,5-bisphosphate 3-kinase catalytic subunit alpha/beta/delta: 130522462, 130529351, pik3cd (130530098), pik3cb (130535429), 130539331; phosphatidylinositol-4,5-bisphosphate 3-kinase catalytic subunit gamma: pik3cg (130519295), si:rp71-17i16.5 (130529987).
* D-Galactosyl-N-acetyl-D-galactosaminyl-(N-acetylneuraminyl)-D-galactosyl-D-glucosylceramide <=> N-Acetyl-D-galactosaminyl-(N-acetylneuraminyl)-D-galactosyl-D-glucosylceramide. D-Galactosyl-N-acetyl-D-galactosaminyl-(N-acetylneuraminyl)-D-galactosyl-D-glucosylceramide + H2O <=> N-Acetyl-D-galactosaminyl-(N-acetylneuraminyl)-D-galactosyl-D-glucosylceramide + D-Galactose (R04633, EC 3.2.1.23). Catalysed by beta-galactosidase: glb1.
* N-Acetyl-D-galactosaminyl-(N-acetylneuraminyl)-D-galactosyl-D-glucosylceramide <=> GM3. N-Acetyl-D-galactosaminyl-(N-acetylneuraminyl)-D-galactosyl-D-glucosylceramide + H2O <=> GM3 + N-Acetyl-D-galactosamine (R04586, EC 3.2.1.52). Catalysed by hexosaminidase: hexb.
* GM3 <=> Lactosylceramide. Lactosylceramide + N-Acetylneuraminate <=> GM3 + H2O (R03491, EC 3.2.1.18). Catalysed by sialidase-1: neu1; sialidase-2/3/4: neu4, 130537669.
* 17alpha,21-Dihydroxy-5beta-pregnane-3,11,20-trione <=> Cortisone. 17alpha,21-Dihydroxy-5beta-pregnane-3,11,20-trione + NADP+ <=> Cortisone + NADPH + H+ (R02893, EC 1.3.1.3). Catalysed by 3-oxo-5-beta-steroid 4-dehydrogenase: 130536884.
* Dihydrocortisol <=> Cortisol. Dihydrocortisol + NADP+ <=> Cortisol + NADPH + H+ (R02841, EC 1.3.1.3). Catalysed by 3-oxo-5-beta-steroid 4-dehydrogenase: 130536884.
* 21-Deoxycortisol <=> 11beta-Hydroxyprogesterone. 21-Deoxycortisol + [Oxidized NADPH---hemoprotein reductase] + H2O <=> 11beta-Hydroxyprogesterone + [Reduced NADPH---hemoprotein reductase] + Oxygen (R04852, EC 1.14.14.19). Catalysed by steroid 17alpha-monooxygenase / 17alpha-hydroxyprogesterone deacetylase: 130522769, cyp17a1.
* 5-Hydroxyindoleacetaldehyde <=> 5-Hydroxyindoleacetate. 5-Hydroxyindoleacetaldehyde + NAD+ + H2O <=> 5-Hydroxyindoleacetate + H+ + NADH (R04903, EC 1.2.1.3). Catalysed by aldehyde dehydrogenase (NAD+): aldh16a1, 130533094, 130535159, 130535160, aldh3a2b; aldehyde dehydrogenase family 9 member A1: 130528117, aldh9a1b; aldehyde dehydrogenase family 7 member A1: aldh7a1.
* 5-Hydroxyindoleacetaldehyde <=> 5-Hydroxyindoleacetate. 5-Hydroxyindoleacetaldehyde + Oxygen + H2O <=> 5-Hydroxyindoleacetate + Hydrogen peroxide (R04904, EC 1.2.3.1). Catalysed by aldehyde oxidase: aox6.
* 5-Hydroxykynurenamine <=> 4,6-Dihydroxyquinoline. 5-Hydroxykynurenamine + H2O + Oxygen <=> 4,6-Dihydroxyquinoline + Ammonia + Hydrogen peroxide + H2O (R04908, EC 1.4.3.4). Catalysed by monoamine oxidase: si:ch211-127i16.2, maoa.
* 5-Hydroxykynurenamine <=> 5-Hydroxykynurenine. 5-Hydroxykynurenamine + CO2 <=> 5-Hydroxykynurenine (R04909, EC 4.1.1.28). Catalysed by aromatic-L-amino-acid/L-tryptophan decarboxylase: ddc.
* Se-Methyl-L-selenocysteine <=> Methaneselenol. Se-Methyl-L-selenocysteine + H2O <=> Pyruvate + Ammonia + Methaneselenol (R09366, EC 4.4.1.1, 4.4.1.13). Catalysed by kynurenine---oxoglutarate transaminase / cysteine-S-conjugate beta-lyase / glutamine---phenylpyruvate transaminase: kyat1, 130528593; cystathionine gamma-lyase: cth.
* L-Selenocystathionine <=> Selenohomocysteine. L-Selenocystathionine + H2O <=> Selenohomocysteine + Ammonia + Pyruvate (R04941, EC 4.4.1.13). Catalysed by kynurenine---oxoglutarate transaminase / cysteine-S-conjugate beta-lyase / glutamine---phenylpyruvate transaminase: kyat1, 130528593.
* Selenohomocysteine <=> L-Selenomethionine. Selenohomocysteine + 5-Methyltetrahydropteroyltri-L-glutamate <=> L-Selenomethionine + Tetrahydropteroyltri-L-glutamate (R09365, EC 2.1.1.13). Catalysed by 5-methyltetrahydrofolate--homocysteine methyltransferase: mtr.
* L-Selenomethionine <=> Methaneselenol. L-Selenomethionine + H2O <=> Methaneselenol + Ammonia + 2-Oxobutanoate (R04770, EC 4.4.1.1). Catalysed by cystathionine gamma-lyase: cth.
* L-Selenomethionine <=> Selenomethionyl-tRNA(Met). ATP + L-Selenomethionine + tRNA(Met) <=> AMP + Diphosphate + Selenomethionyl-tRNA(Met) (R04773, EC 6.1.1.10). Catalysed by methionyl-tRNA synthetase: mars1 (130524237), mars2 (130531551).
* D-Urobilinogen <=> Bilirubin beta-diglucuronide. Bilirubin beta-diglucuronide + 2 H2O + 3 Reduced acceptor <=> D-Urobilinogen + 2 D-Glucuronate + 3 Acceptor (R04979, EC 3.2.1.31). Catalysed by beta-glucuronidase: gusb.
* GA1 <=> GA2. GA1 + H2O <=> GA2 + D-Galactose (R05112, EC 3.2.1.23). Catalysed by beta-galactosidase: glb1.
* GA2 <=> Lactosylceramide. GA2 + H2O <=> Lactosylceramide + N-Acetyl-D-galactosamine (R03492, EC 3.2.1.52). Catalysed by hexosaminidase: hexb.
* trans-3-Chloroacrylic acid <=> trans-3-Chloroallyl aldehyde. trans-3-Chloroallyl aldehyde + H2O <=> trans-3-Chloroacrylic acid + 2 H+ (R05237, EC 1.2.1.3). Catalysed by aldehyde dehydrogenase (NAD+): aldh16a1, 130533094, 130535159, 130535160, aldh3a2b.
* trans-3-Chloroallyl aldehyde <=> trans-3-Chloro-2-propene-1-ol. trans-3-Chloro-2-propene-1-ol + NAD+ <=> trans-3-Chloroallyl aldehyde + NADH + H+ (R05233, EC 1.1.1.1). Catalysed by S-(hydroxymethyl)glutathione dehydrogenase / alcohol dehydrogenase: 130531205, 130531206, 130540097, 130540270, 130540271.
* cis-3-Chloroacrylic acid <=> cis-3-Chloroallyl aldehyde. cis-3-Chloroallyl aldehyde + H2O <=> cis-3-Chloroacrylic acid + 2 H+ (R05238, EC 1.2.1.3). Catalysed by aldehyde dehydrogenase (NAD+): aldh16a1, 130533094, 130535159, 130535160, aldh3a2b.
* cis-3-Chloroallyl aldehyde <=> cis-3-Chloro-2-propene-1-ol. cis-3-Chloro-2-propene-1-ol + NAD+ <=> cis-3-Chloroallyl aldehyde + NADH + H+ (R05234, EC 1.1.1.1). Catalysed by S-(hydroxymethyl)glutathione dehydrogenase / alcohol dehydrogenase: 130531205, 130531206, 130540097, 130540270, 130540271.
* Chloroacetic acid <=> Chloroacetaldehyde. Chloroacetaldehyde + NAD+ + H2O <=> Chloroacetic acid + NADH + H+ (R05286, EC 1.2.1.3). Catalysed by aldehyde dehydrogenase (NAD+): aldh16a1, 130533094, 130535159, 130535160, aldh3a2b.
* cis-2-Chloro-4-carboxymethylenebut-2-en-1,4-olide <=> 2-Chloromaleylacetate. cis-2-Chloro-4-carboxymethylenebut-2-en-1,4-olide + H2O <=> 2-Chloromaleylacetate (R05511, EC 3.1.1.45). Catalysed by carboxymethylenebutenolidase: cmbl.
* Reduced riboflavin <=> Riboflavin. Reduced riboflavin + NADP+ <=> Riboflavin + NADPH + H+ (R05707, EC 1.5.1.30). Catalysed by biliverdin reductase / flavin reductase: blvrb.
* 1-Phosphatidyl-1D-myo-inositol 3,5-bisphosphate <=> 1-Phosphatidyl-1D-myo-inositol 3-phosphate. ATP + 1-Phosphatidyl-1D-myo-inositol 3-phosphate <=> ADP + 1-Phosphatidyl-1D-myo-inositol 3,5-bisphosphate (R05802, EC 2.7.1.150). Catalysed by 1-phosphatidylinositol-3-phosphate 5-kinase: pikfyve (130526866).
* GT1aalpha <=> GD1a. CMP-N-acetylneuraminate + GD1a <=> CMP + GT1aalpha (R05945). Catalysed by N-acetylgalactosaminide alpha-2,6-sialyltransferase (sialyltransferase 7F): st6galnac6 (130516766).
* GQ1balpha <=> GT1b. CMP-N-acetylneuraminate + GT1b <=> CMP + GQ1balpha (R05951). Catalysed by N-acetylgalactosaminide alpha-2,6-sialyltransferase (sialyltransferase 7F): st6galnac6.
* GD1a <=> GM1b. CMP-N-acetylneuraminate + GM1b <=> CMP + GD1a (R05959, EC 2.4.3.7). Catalysed by N-acetylgalactosaminide alpha-2,6-sialyltransferase (sialyltransferase 7C): st6galnac3; N-acetylgalactosaminide alpha-2,6-sialyltransferase (sialyltransferase 7D): st6galnac4; N-acetylgalactosaminide alpha-2,6-sialyltransferase (sialyltransferase 7E): st6galnac5b (130528507); N-acetylgalactosaminide alpha-2,6-sialyltransferase (sialyltransferase 7F): st6galnac6.
* Forssman antigen <=> Globoside. UDP-N-acetyl-D-galactosamine + Globoside <=> UDP + Forssman antigen (R05965, EC 2.4.1.88). Catalysed by globoside alpha-N-acetylgalactosaminyltransferase: 130524207.
* Forssman antigen <=> Globoside. H2O + Forssman antigen <=> N-Acetyl-D-galactosamine + Globoside (R05966, EC 3.2.1.49). Catalysed by alpha-N-acetylgalactosaminidase: naga (130515965).
* Sialyl-3-paragloboside <=> IV3NeuAc,III3Fuc-nLc4Cer. GDP-L-fucose + Sialyl-3-paragloboside <=> GDP + IV3NeuAc,III3Fuc-nLc4Cer (R06075, EC 2.4.1.-). Catalysed by galactoside alpha-1,3-fucosyltransferase 4: 130535388; galactoside alpha-1,3-fucosyltransferase 7: 130525225.
* L-Allothreonine <=> Glycine. L-Allothreonine <=> Glycine + Acetaldehyde (R06171, EC 4.1.2.48). Catalysed by threonine aldolase: tha1.
* 20-HETE <=> Arachidonate. Arachidonate + [Reduced NADPH---hemoprotein reductase] + Oxygen <=> 20-HETE + [Oxidized NADPH---hemoprotein reductase] + H2O (R07041, EC 1.14.14.80). Catalysed by long-chain fatty acid omega-monooxygenase: cyp2u1 (130527745).

The pathway described above: Metabolic pathways - Takifugu flavidus (sansaifugu)
KEGG pathway tfs01100
